Cardiolipin Biosynthesis CL(18:2(9Z,12Z)/14:0/18:0/20:5(5Z,8Z,11Z,14Z,17Z)) (SMP0656480)

Organism: Rattus norvegicus
Category: Metabolite Pathway / Metabolic
Propagated by homology from SMP0216678

Summary
Cardiolipin (CL) is an important component of the inner mitochondrial membrane where it constitutes about 20% of the total lipid composition. It is essential for the optimal function of numerous enzymes that are involved in mitochondrial energy metabolism (Wikipedia). Cardiolipin biosynthesis occurs mainly in the mitochondria, but there also exists an alternative synthesis route for CDP-diacylglycerol that takes place in the endoplasmic reticulum. This second route may supplement this pathway. All membrane-localized enzymes are coloured dark green in the image. First, dihydroxyacetone phosphate (or glycerone phosphate) from glycolysis is used by the cytosolic enzyme glycerol-3-phosphate dehydrogenase [NAD(+)] to synthesize sn-glycerol 3-phosphate. Second, the mitochondrial outer membrane enzyme glycerol-3-phosphate acyltransferase esterifies an acyl-group to the sn-1 position of sn-glycerol 3-phosphate to form 1-acyl-sn-glycerol 3-phosphate (lysophosphatidic acid or LPA). Third, the enzyme 1-acyl-sn-glycerol-3-phosphate acyltransferase converts LPA into phosphatidic acid (PA or 1,2-diacyl-sn-glycerol 3-phosphate) by esterifying an acyl-group to the sn-2 position of the glycerol backbone. PA is then transferred to the inner mitochondrial membrane to continue cardiolipin synthesis. Fourth, magnesium-dependent phosphatidate cytidylyltransferase catalyzes the conversion of PA into CDP-diacylglycerol. Fifth, CDP-diacylglycerol--glycerol-3-phosphate 3-phosphatidyltransferase synthesizes phosphatidylglycerophosphate (PGP). Sixth, phosphatidylglycerophosphatase and protein-tyrosine phosphatase dephosphorylates PGP to form phosphatidylglycerol (PG). Last, cardiolipin synthase catalyzes the synthesis of cardiolipin by transferring a phosphatidyl group from a second CDP-diacylglycerol to PG. It requires a divalent metal cation cofactor.

References
PMID 15057822, PMID 22673903, PMID 15489334, PMID 15632090